One subsystem of AGORA2 Lachnoclostridium nov ERR171262, a genome-scale metabolic model of Lachnoclostridium nov ERR171262, version 2.01: 48 reactions and 51 genes.
Reactions are grouped by the subsystem they have in other AGORA2 strains.

1. Adenylate Kinase, EC 2.7.4.3
   AMP + ATP ⇌ 2 ADP  (cytoplasm)
   Genes: ERR171262.contigs.RAST.CDS.1390
   Rhea 12976; KEGG R00127; MetaNetX MNXR95450

2. ADPribose Diphosphatase, EC 3.6.1.13
   ADPribose + H2O → AMP + 2 H+ + alpha-D-Ribose 5-phosphate  (cytoplasm)
   Genes: ERR171262.contigs.RAST.CDS.833 or ERR171262.contigs.RAST.CDS.4569
   MetaNetX MNXR95480

3. Adenylosuccinate Synthase, EC 6.3.4.4
   L-aspartate + GTP + IMP → N6-(1,2-Dicarboxyethyl)-AMP + GDP + 2 H+ + phosphate  (cytoplasm)
   Genes: ERR171262.contigs.RAST.CDS.627
   Rhea 15756; KEGG R01135; MetaNetX MNXR95495

4. 3, 5-Bisphosphate Nucleotidase, EC 3.1.3.7, 3.1.3.97
   H2O + adenosine 3,5-bismonophosphate(4-) → AMP + phosphate  (cytoplasm)
   Rhea 10043; KEGG R00188; MetaNetX MNXR96321

5. ATPcytidine 5-Phosphotransferase, EC 2.7.1.213, 2.7.1.48
   ATP + Cytidine → ADP + CMP + H+  (cytoplasm)
   Genes: ERR171262.contigs.RAST.CDS.4808
   Rhea 24677; KEGG R00513; MetaNetX MNXR97041

6. cytidine kinase (GTP), EC 2.7.1.213, 2.7.1.48
   Cytidine + GTP → CMP + GDP + H+  (cytoplasm)
   Genes: ERR171262.contigs.RAST.CDS.4808
   Rhea 28165; KEGG R00517; MetaNetX MNXR97042

7. ITPcytidine 5-phosphotransferase, EC 2.7.4.14
   Cytidine + ITP(3-) → CMP + H+ + IDP(3-)  (cytoplasm)
   Genes: ERR171262.contigs.RAST.CDS.4590 or ERR171262.contigs.RAST.CDS.4829 or ERR171262.contigs.RAST.CDS.5304 or ERR171262.contigs.RAST.CDS.4738 or ERR171262.contigs.RAST.CDS.3116 or ERR171262.contigs.RAST.CDS.1336 or ERR171262.contigs.RAST.CDS.3239
   MetaNetX MNXR73711

8. Cytidylate Kinase (CMP), EC 2.7.4.14, 2.7.4.25
   ATP + CMP ⇌ ADP + CDP  (cytoplasm)
   Genes: ERR171262.contigs.RAST.CDS.4829 or ERR171262.contigs.RAST.CDS.4590 or ERR171262.contigs.RAST.CDS.3239 or ERR171262.contigs.RAST.CDS.1336 or ERR171262.contigs.RAST.CDS.3116 or ERR171262.contigs.RAST.CDS.5304 or ERR171262.contigs.RAST.CDS.4738
   Rhea 11603; KEGG R00512; MetaNetX MNXR97047

9. Ribonucleoside-Diphosphate Reductase (CDP), EC 1.17.4.1
   CDP + Reduced thioredoxin → dCDP + H2O + Oxidized thioredoxin  (cytoplasm)
   Genes: ERR171262.contigs.RAST.CDS.2606 or ERR171262.contigs.RAST.CDS.2605
   KEGG R02024; MetaNetX MNXR104064

10. Cytidylate Kinase (dCMP), EC 2.7.4.13, 2.7.4.14, 2.7.4.25
   ATP + dCMP ⇌ ADP + dCDP  (cytoplasm)
   Genes: ERR171262.contigs.RAST.CDS.4829 or ERR171262.contigs.RAST.CDS.4590 or ERR171262.contigs.RAST.CDS.3239 or ERR171262.contigs.RAST.CDS.1336 or ERR171262.contigs.RAST.CDS.3116 or ERR171262.contigs.RAST.CDS.4738 or ERR171262.contigs.RAST.CDS.5304
   Rhea 25097; KEGG R01665; MetaNetX MNXR97053

11. Deoxyguanylate Kinase (dGMP:ATP), EC 2.7.4.12, 2.7.4.13, 2.7.4.8
   ATP + dGMP ⇌ ADP + dGDP  (cytoplasm)
   Genes: ERR171262.contigs.RAST.CDS.4338
   Rhea 12700; KEGG R02090; MetaNetX MNXR97320

12. Deoxyuridine Phosphorylase, EC 2.4.2.1, 2.4.2.2, 2.4.2.3, 2.4.2.4
   Deoxyuridine + phosphate ⇌ 2-Deoxy-D-ribose 1-phosphate + uracil  (cytoplasm)
   Genes: ERR171262.contigs.RAST.CDS.7 or ERR171262.contigs.RAST.CDS.5237 or ERR171262.contigs.RAST.CDS.3176 or ERR171262.contigs.RAST.CDS.5196 or ERR171262.contigs.RAST.CDS.4781
   Rhea 22827; KEGG R02484; MetaNetX MNXR97818

13. IMP Dehydrogenase, EC 1.1.1.205
   H2O + IMP + NAD+ → H+ + NADH + Xanthosine 5-phosphate  (cytoplasm)
   Genes: ERR171262.contigs.RAST.CDS.793 or ERR171262.contigs.RAST.CDS.5072
   Rhea 11711; KEGG R01130; MetaNetX MNXR100830

14. GMP Synthase, EC 6.3.5.2
   ATP + L-glutamine + H2O + Xanthosine 5-phosphate → AMP + L-glutamate + GMP + 2 H+ + Diphosphate  (cytoplasm)
   Genes: ERR171262.contigs.RAST.CDS.4030 or ERR171262.contigs.RAST.CDS.3114
   Rhea 11683; KEGG R01231; MetaNetX MNXR100384

15. Guanylate Kinase (GMP:ATP), EC 2.7.4.8
   ATP + GMP ⇌ ADP + GDP  (cytoplasm)
   Genes: ERR171262.contigs.RAST.CDS.4338
   Rhea 20783; KEGG R00332; MetaNetX MNXR100144

16. guanylate kinase (GMPdATP), EC 2.7.4.8
   dATP + GMP ⇌ dADP + GDP  (cytoplasm)
   Genes: ERR171262.contigs.RAST.CDS.4338
   MetaNetX MNXR69139

17. ATP:AMP Phosphotransferase Ec:2.7.4.11
   ATP + dAMP(2-) ⇌ ADP + dADP  (cytoplasm)
   Genes: ERR171262.contigs.RAST.CDS.1390
   MetaNetX MNXR68634

18. 5-Nucleotidase (GMP), EC 3.1.3.5
   GMP + H2O → Guanosine + phosphate  (cytoplasm)
   Genes: ERR171262.contigs.RAST.CDS.1305
   Rhea 27717; KEGG R01227; MetaNetX MNXR100381

19. Guanosine ribohydrolase, EC 3.2.2.1
   Guanosine + H2O → Guanine + D-ribose  (cytoplasm)
   Genes: ERR171262.contigs.RAST.CDS.193 or ERR171262.contigs.RAST.CDS.4772 or ERR171262.contigs.RAST.CDS.1301 or ERR171262.contigs.RAST.CDS.358 or ERR171262.contigs.RAST.CDS.1132 or ERR171262.contigs.RAST.CDS.2476 or ERR171262.contigs.RAST.CDS.1185
   MetaNetX MNXR69180

20. 5-Nucleotidase (XMP), EC 3.1.3.5
   H2O + Xanthosine 5-phosphate → phosphate + xanthosine  (cytoplasm)
   Genes: ERR171262.contigs.RAST.CDS.1305
   Rhea 28533; KEGG R02719; MetaNetX MNXR102029

21. Purine-Nucleoside Phosphorylase (Xanthosine), EC 2.4.2.-, 2.4.2.1
   phosphate + xanthosine ⇌ alpha-D-Ribose 1-phosphate + Xanthine  (cytoplasm)
   Genes: ERR171262.contigs.RAST.CDS.5196 or ERR171262.contigs.RAST.CDS.3176 or ERR171262.contigs.RAST.CDS.7 or ERR171262.contigs.RAST.CDS.5237
   Rhea 27641; KEGG R02297; MetaNetX MNXR103349

22. Purine-Nucleoside Phosphorylase (Adenosine), EC 2.4.2.1
   Adenosine + phosphate ⇌ Adenine + alpha-D-Ribose 1-phosphate  (cytoplasm)
   Genes: ERR171262.contigs.RAST.CDS.5196 or ERR171262.contigs.RAST.CDS.3176 or ERR171262.contigs.RAST.CDS.7 or ERR171262.contigs.RAST.CDS.5237
   Rhea 27645; KEGG R01561; MetaNetX MNXR103343

23. adenine deaminase, EC 3.5.4.2
   Adenine + H2O + H+ → Hypoxanthine + Ammonium  (cytoplasm)
   Genes: ERR171262.contigs.RAST.CDS.1364 or ERR171262.contigs.RAST.CDS.1312
   Rhea 23691; KEGG R01244; MetaNetX MNXR95443

24. hypoxanthine dehydrogenase, EC 1.17.1.4
   H2O + Hypoxanthine + NAD+ → H+ + NADH + Xanthine  (cytoplasm)
   Genes: ERR171262.contigs.RAST.CDS.1720 or ERR171262.contigs.RAST.CDS.4302 or ERR171262.contigs.RAST.CDS.2071 or ERR171262.contigs.RAST.CDS.4301 or ERR171262.contigs.RAST.CDS.1719 or ERR171262.contigs.RAST.CDS.1718 or ERR171262.contigs.RAST.CDS.2071 or ERR171262.contigs.RAST.CDS.4300
   Rhea 24673; KEGG R01768; MetaNetX MNXR100747

25. Xanthosine hydrolase, EC 3.2.2.8
   H2O + xanthosine → D-ribose + Xanthine  (cytoplasm)
   Genes: ERR171262.contigs.RAST.CDS.1301 or ERR171262.contigs.RAST.CDS.4772 or ERR171262.contigs.RAST.CDS.358 or ERR171262.contigs.RAST.CDS.193 or ERR171262.contigs.RAST.CDS.1185 or ERR171262.contigs.RAST.CDS.2476 or ERR171262.contigs.RAST.CDS.1132
   MetaNetX MNXR70077

26. Inosine hydrolase, EC 3.2.2.8
   H2O + Inosine → Hypoxanthine + D-ribose  (cytoplasm)
   Genes: ERR171262.contigs.RAST.CDS.4772 or ERR171262.contigs.RAST.CDS.1301 or ERR171262.contigs.RAST.CDS.358 or ERR171262.contigs.RAST.CDS.193 or ERR171262.contigs.RAST.CDS.2476 or ERR171262.contigs.RAST.CDS.1132 or ERR171262.contigs.RAST.CDS.1185
   MetaNetX MNXR69281

27. Nucleoside-Diphosphate Kinase (ATP:GDP), EC 2.7.4.6
   ATP + GDP ⇌ ADP + GTP  (cytoplasm)
   Rhea 27689; KEGG R00330; MetaNetX MNXR96119

28. Nucleoside-Diphosphate Kinase (ATP:UDP), EC 2.7.4.6
   ATP + UDP ⇌ ADP + UTP  (cytoplasm)
   Rhea 25101; KEGG R00156; MetaNetX MNXR101935

29. CTP Synthase (NH3), EC 6.3.4.2
   ATP + Ammonium + UTP → ADP + CTP + 2 H+ + phosphate  (cytoplasm)
   Genes: ERR171262.contigs.RAST.CDS.1048
   Rhea 16600; KEGG R00571; MetaNetX MNXR96944

30. ribonucleoside-triphosphate reductase (CTP), EC 1.17.4.2
   CTP + Reduced thioredoxin → dCTP + H2O + Oxidized thioredoxin  (cytoplasm)
   Genes: ERR171262.contigs.RAST.CDS.4535 or ERR171262.contigs.RAST.CDS.340 or ERR171262.contigs.RAST.CDS.989
   KEGG R02022; MetaNetX MNXR104076

31. UTPcytidine 5-phosphotransferase, EC 2.7.1.48
   Cytidine + UTP → CMP + H+ + UDP  (cytoplasm)
   Genes: ERR171262.contigs.RAST.CDS.4808
   MetaNetX MNXR73672

32. ribonucleoside-triphosphate reductase (UTP), EC 1.17.4.2
   Reduced thioredoxin + UTP → dUTP + H2O + Oxidized thioredoxin  (cytoplasm)
   Genes: ERR171262.contigs.RAST.CDS.989 or ERR171262.contigs.RAST.CDS.340 or ERR171262.contigs.RAST.CDS.4535
   KEGG R02023; MetaNetX MNXR104079

33. 5-Nucleotidase (dAMP), EC 3.1.3.5, 3.1.3.89
   dAMP(2-) + H2O → 2-deoxyadenosine + phosphate  (cytoplasm)
   Genes: ERR171262.contigs.RAST.CDS.1305
   Rhea 29374; KEGG R02088; MetaNetX MNXR102036

34. Deoxyadenosine Deaminase, EC 3.5.4.4
   2-deoxyadenosine + H2O + H+ → Deoxyinosine + Ammonium  (cytoplasm)
   Genes: ERR171262.contigs.RAST.CDS.2474 or ERR171262.contigs.RAST.CDS.1184
   Rhea 28193; KEGG R02556; MetaNetX MNXR97076

35. 5-Nucleotidase (AMP), EC 3.1.3.5
   AMP + H2O → Adenosine + phosphate  (cytoplasm)
   Genes: ERR171262.contigs.RAST.CDS.1305
   Rhea 29378; KEGG R00183; MetaNetX MNXR102037

36. 5-Nucleotidase (dGMP), EC 3.1.3.5, 3.1.3.89
   dGMP + H2O → Deoxyguanosine + phosphate  (cytoplasm)
   Genes: ERR171262.contigs.RAST.CDS.1305
   Rhea 29382; KEGG R01968; MetaNetX MNXR102038

37. guanosine-3,5-bis(diphosphate) 3-diphosphatase, EC 3.1.7.2
   H2O + Guanosine 3,5-bis(diphosphate) → GDP + Diphosphate  (cytoplasm)
   Genes: ERR171262.contigs.RAST.CDS.3188
   MetaNetX MNXR69771

38. Ribonucleoside-Diphosphate Reductase (ADP), EC 1.17.4.1
   ADP + Reduced thioredoxin → dADP + H2O + Oxidized thioredoxin  (cytoplasm)
   Genes: ERR171262.contigs.RAST.CDS.2606 or ERR171262.contigs.RAST.CDS.2605
   KEGG R02017; MetaNetX MNXR104060

39. Ribonucleoside-Diphosphate Reductase (GDP), EC 1.17.4.1
   GDP + Reduced thioredoxin → dGDP + H2O + Oxidized thioredoxin  (cytoplasm)
   Genes: ERR171262.contigs.RAST.CDS.2606 or ERR171262.contigs.RAST.CDS.2605
   KEGG R02019; MetaNetX MNXR104062

40. Ribonucleoside-Diphosphate Reductase (UDP), EC 1.17.4.1
   Reduced thioredoxin + UDP → dUDP + H2O + Oxidized thioredoxin  (cytoplasm)
   Genes: ERR171262.contigs.RAST.CDS.2606 or ERR171262.contigs.RAST.CDS.2605
   KEGG R02018; MetaNetX MNXR104066

41. ribonucleoside-triphosphate reductase (ATP), EC 1.17.4.2
   ATP + Reduced thioredoxin → dATP + H2O + Oxidized thioredoxin  (cytoplasm)
   Genes: ERR171262.contigs.RAST.CDS.340 or ERR171262.contigs.RAST.CDS.4535 or ERR171262.contigs.RAST.CDS.989
   KEGG R02014; MetaNetX MNXR104070

42. ribonucleoside-triphosphate reductase (GTP), EC 1.17.4.2
   GTP + Reduced thioredoxin → dGTP + H2O + Oxidized thioredoxin  (cytoplasm)
   Genes: ERR171262.contigs.RAST.CDS.989 or ERR171262.contigs.RAST.CDS.4535 or ERR171262.contigs.RAST.CDS.340
   KEGG R02020; MetaNetX MNXR104073

43. Nucleoside triphosphate tripolyhydrolase, EC 3.1.5.1
   dGTP + H2O → Deoxyguanosine + triphosphate(5-)  (cytoplasm)
   Genes: ERR171262.contigs.RAST.CDS.4803 or ERR171262.contigs.RAST.CDS.3056
   MetaNetX MNXR69563

44. adenylate kinase (Inorganic triphosphate), EC 2.7.4.3
   AMP + triphosphate(5-) ⇌ ADP + Diphosphate  (cytoplasm)
   Genes: ERR171262.contigs.RAST.CDS.1390
   MetaNetX MNXR480

45. Thymidylate Synthase, EC 2.1.1.45
   dUMP + 5,10-Methylenetetrahydrofolate → 7,8-Dihydrofolate + dTMP  (cytoplasm)
   Genes: ERR171262.contigs.RAST.CDS.82
   KEGG R02101; MetaNetX MNXR104889

46. DTMP Kinase, EC 2.7.4.12, 2.7.4.13, 2.7.4.9
   ATP + dTMP → ADP + dTDP  (cytoplasm)
   Rhea 13520; KEGG R02094; MetaNetX MNXR97804

47. Nucleoside-Diphosphate Kinase (ATP:dTDP), EC 2.7.4.6
   ATP + dTDP ⇌ ADP + dTTP  (cytoplasm)
   Rhea 27685; KEGG R02093; MetaNetX MNXR101937

48. UMP Kinase, EC 2.7.4.14, 2.7.4.22, 2.7.4.4
   ATP + UMP ⇌ ADP + UDP  (cytoplasm)
   KEGG R00158; MetaNetX MNXR105118

Genes: ERR171262.contigs.RAST.CDS.1364, ERR171262.contigs.RAST.CDS.1312, ERR171262.contigs.RAST.CDS.1390, ERR171262.contigs.RAST.CDS.833, ERR171262.contigs.RAST.CDS.4569, ERR171262.contigs.RAST.CDS.627, ERR171262.contigs.RAST.CDS.1048, ERR171262.contigs.RAST.CDS.4808, ERR171262.contigs.RAST.CDS.4590, ERR171262.contigs.RAST.CDS.4829, ERR171262.contigs.RAST.CDS.5304, ERR171262.contigs.RAST.CDS.4738, ERR171262.contigs.RAST.CDS.3116, ERR171262.contigs.RAST.CDS.1336, ERR171262.contigs.RAST.CDS.3239, ERR171262.contigs.RAST.CDS.2474, ERR171262.contigs.RAST.CDS.1184, ERR171262.contigs.RAST.CDS.4338, ERR171262.contigs.RAST.CDS.7, ERR171262.contigs.RAST.CDS.5237, ERR171262.contigs.RAST.CDS.3176, ERR171262.contigs.RAST.CDS.5196, ERR171262.contigs.RAST.CDS.4781, ERR171262.contigs.RAST.CDS.4030, ERR171262.contigs.RAST.CDS.3114, ERR171262.contigs.RAST.CDS.193, ERR171262.contigs.RAST.CDS.4772, ERR171262.contigs.RAST.CDS.1301, ERR171262.contigs.RAST.CDS.358, ERR171262.contigs.RAST.CDS.1132, ERR171262.contigs.RAST.CDS.2476, ERR171262.contigs.RAST.CDS.1185, ERR171262.contigs.RAST.CDS.1720, ERR171262.contigs.RAST.CDS.4302, ERR171262.contigs.RAST.CDS.2071, ERR171262.contigs.RAST.CDS.4301, ERR171262.contigs.RAST.CDS.1719, ERR171262.contigs.RAST.CDS.1718, ERR171262.contigs.RAST.CDS.4300, ERR171262.contigs.RAST.CDS.793, ERR171262.contigs.RAST.CDS.5072, ERR171262.contigs.RAST.CDS.1305, ERR171262.contigs.RAST.CDS.4803, ERR171262.contigs.RAST.CDS.3056, ERR171262.contigs.RAST.CDS.3188, ERR171262.contigs.RAST.CDS.2606, ERR171262.contigs.RAST.CDS.2605, ERR171262.contigs.RAST.CDS.340, ERR171262.contigs.RAST.CDS.4535, ERR171262.contigs.RAST.CDS.989, ERR171262.contigs.RAST.CDS.82

Subsystem: Nucleotide interconversion